Nicotinate and nicotinamide metabolism - Xanthomonas oryzae pv. oryzicola CFBP7342
KEGG pathway xoz00760
Organism: Xanthomonas oryzae pv. oryzicola CFBP7342 (Prokaryotes > Bacteria > other Gammaproteobacteria > Xanthomonas)
The steps and any description are KEGG's general ones. This genome's genes are matched to them by orthology.
Only part of this genome's gene assignments is listed here.
Class: Metabolism > Metabolism of cofactors and vitamins

NAD biosynthesis, aspartate => quinolinate => NAD (module M00115, partly present)
1. L-Aspartate => Iminoaspartate. Reaction R00481 or R07410 or R07407.
2. Iminoaspartate => Quinolinate. Reaction R04292.
3. Quinolinate => Nicotinate D-ribonucleotide. Nicotinate D-ribonucleotide + Diphosphate + CO2 <=> Quinolinate + 5-Phospho-alpha-D-ribose 1-diphosphate (R03348, EC 2.4.2.19). Catalysed by nicotinate-nucleotide pyrophosphorylase (carboxylating): BE73_14430.
4. Nicotinate D-ribonucleotide <=> Deamino-NAD+. ATP + Nicotinate D-ribonucleotide <=> Diphosphate + Deamino-NAD+ (R03005, EC 2.7.7.1, 2.7.7.18). Catalysed by nicotinate-nucleotide adenylyltransferase: BE73_15035; bifunctional NMN adenylyltransferase/nudix hydrolase: BE73_20715.
5. Deamino-NAD+ => NAD+. ATP + Deamino-NAD+ + L-Glutamine + H2O <=> AMP + Diphosphate + NAD+ + L-Glutamate (R00257, EC 6.3.5.1). Catalysed by NAD+ synthase (glutamine-hydrolysing): BE73_05050.

Further reactions
  Succinate semialdehyde => Succinate. Succinate semialdehyde + NAD+ + H2O <=> Succinate + NADH + H+ (R00713, EC 1.2.1.16). Catalysed by succinate-semialdehyde dehydrogenase / glutarate-semialdehyde dehydrogenase: BE73_09555.
  Succinate semialdehyde => Succinate. Succinate semialdehyde + NADP+ + H2O <=> Succinate + NADPH + H+ (R00714, EC 1.2.1.16, 1.2.1.79). Catalysed by succinate-semialdehyde dehydrogenase / glutarate-semialdehyde dehydrogenase: BE73_09555.
  Nicotinate D-ribonucleotide <=> Nicotinate. Nicotinate D-ribonucleotide + Diphosphate + ADP + Orthophosphate <=> Nicotinate + 5-Phospho-alpha-D-ribose 1-diphosphate + ATP + H2O + H+ (R01724, EC 6.3.4.21). Catalysed by nicotinate phosphoribosyltransferase: BE73_04760.
  Nicotinate D-ribonucleotide => Nicotinate D-ribonucleoside. Nicotinate D-ribonucleotide + H2O <=> Nicotinate D-ribonucleoside + Orthophosphate (R03346, EC 3.1.3.5). Catalysed by 5'-nucleotidase: BE73_08555, BE73_22110; 5'/3'-nucleotidase: BE73_13510.
  Deamino-NAD+ => Nicotinate D-ribonucleotide. Deamino-NAD+ + H2O <=> AMP + Nicotinate D-ribonucleotide (R03004, EC 3.6.1.22, 3.6.1.9). Catalysed by NAD+ diphosphatase: BE73_02815; nucleoside triphosphate diphosphatase: BE73_06565.
  NAD+ => Nicotinamide D-ribonucleotide. NAD+ + H2O <=> AMP + Nicotinamide D-ribonucleotide (R00103, EC 3.6.1.22, 3.6.1.9). Catalysed by NAD+ diphosphatase: BE73_02815; nucleoside triphosphate diphosphatase: BE73_06565.
  Nicotinamide D-ribonucleotide <=> NAD+. ATP + Nicotinamide D-ribonucleotide <=> Diphosphate + NAD+ (R00137, EC 2.7.7.1, 2.7.7.18). Catalysed by nicotinate-nucleotide adenylyltransferase: BE73_15035; bifunctional NMN adenylyltransferase/nudix hydrolase: BE73_20715.
  NAD+ => NADP+. ATP + NAD+ <=> ADP + NADP+ (R00104, EC 2.7.1.23). Catalysed by NAD+ kinase: ppnK (BE73_08550).
  NAD+ <=> NADP+. NADPH + NAD+ + H+ <=> NADP+ + NADH + H+ (R13176, EC 7.1.1.1). Catalysed by proton-translocating NAD(P)+ transhydrogenase subunit alpha: BE73_19525, BE73_19550; proton-translocating NAD(P)+ transhydrogenase subunit beta: BE73_19520.
  Nicotinamide D-ribonucleotide <=> Nicotinamide. Nicotinamide D-ribonucleotide + Diphosphate <=> Nicotinamide + 5-Phospho-alpha-D-ribose 1-diphosphate (R01271, EC 2.4.2.12). Catalysed by nicotinamide phosphoribosyltransferase: BE73_20710.
  Nicotinamide D-ribonucleotide => Nicotinate D-ribonucleotide. Nicotinamide D-ribonucleotide + H2O <=> Nicotinate D-ribonucleotide + Ammonia (R02322, EC 3.5.1.42). Catalysed by nicotinamide-nucleotide amidase: BE73_13450.
  Nicotinamide D-ribonucleotide => Nicotinamide-beta-riboside. Nicotinamide D-ribonucleotide + H2O <=> Nicotinamide-beta-riboside + Orthophosphate (R02323, EC 3.1.3.5). Catalysed by 5'-nucleotidase: BE73_08555, BE73_22110; 5'/3'-nucleotidase: BE73_13510.
